# Cardiolipin Biosynthesis CL(18:2(9Z,12Z)/16:0/22:6(4Z,7Z,10Z,13Z,16Z,19Z)/20:3(11Z,14Z,17Z)) (SMP0656868)

Organism: Rattus norvegicus
Category: Metabolite Pathway / Metabolic

## Summary
Cardiolipin (CL) is an important component of the inner mitochondrial membrane where it constitutes about 20% of the total lipid composition. It is essential for the optimal function of numerous enzymes that are involved in mitochondrial energy metabolism (Wikipedia). Cardiolipin biosynthesis occurs mainly in the mitochondria, but there also exists an alternative synthesis route for CDP-diacylglycerol that takes place in the endoplasmic reticulum. This second route may supplement this pathway. All membrane-localized enzymes are coloured dark green in the image. First, dihydroxyacetone phosphate (or glycerone phosphate) from glycolysis is used by the cytosolic enzyme glycerol-3-phosphate dehydrogenase [NAD(+)] to synthesize sn-glycerol 3-phosphate. Second, the mitochondrial outer membrane enzyme glycerol-3-phosphate acyltransferase esterifies an acyl-group to the sn-1 position of sn-glycerol 3-phosphate to form 1-acyl-sn-glycerol 3-phosphate (lysophosphatidic acid or LPA). Third, the enzyme 1-acyl-sn-glycerol-3-phosphate acyltransferase converts LPA into phosphatidic acid (PA or 1,2-diacyl-sn-glycerol 3-phosphate) by esterifying an acyl-group to the sn-2 position of the glycerol backbone. PA is then transferred to the inner mitochondrial membrane to continue cardiolipin synthesis. Fourth, magnesium-dependent phosphatidate cytidylyltransferase catalyzes the conversion of PA into CDP-diacylglycerol. Fifth, CDP-diacylglycerol--glycerol-3-phosphate 3-phosphatidyltransferase synthesizes phosphatidylglycerophosphate (PGP). Sixth, phosphatidylglycerophosphatase and protein-tyrosine phosphatase dephosphorylates PGP to form phosphatidylglycerol (PG). Last, cardiolipin synthase catalyzes the synthesis of cardiolipin by transferring a phosphatidyl group from a second CDP-diacylglycerol to PG. It requires a divalent metal cation cofactor.

## References
PMID 15057822, PMID 22673903, PMID 15489334, PMID 15632090